Purine metabolism in an organism or community that the file does not name
Subsystem of NT5045 (franciscozorrilla/melanie_screen_GEMs), a genome-scale metabolic model of an organism or community that the file does not name. It holds 4 reactions.
The model file names no subsystems; reactions are grouped by the subsystem or pathway that their identifiers have in BiGG, VMH, KEGG or MetaCyc, so a group may be only a fragment of its pathway.

1. Allantoin transport in via proton symport (ALLTNt2r)
   Allantoin [extracellular space] + H+ [extracellular space] ⇌ Allantoin [cytosol] + H+ [cytosol]

2. Deoxyadenosine kinase (DADNK), EC 2.7.1.76
   ATP + Deoxyadenosine → ADP + DAMP + H+  (cytosol)

3. Deoxyguanosine kinase (DGNSK), EC 2.7.1.113, 2.7.1.145, 2.7.1.74
   ATP + Deoxyguanosine → ADP + DGMP + H+  (cytosol)

4. Gnnuc (GNNUC), EC 3.2.2.8
   Guanosine + H2O → Guanine + D-Ribose  (cytosol)